A KEGG organism pathway
Organism: Bacillus sp. N1-1 (Prokaryotes > Bacteria > Bacilli > Bacillus)
The steps and any description are KEGG's general ones. This genome's genes are matched to them by orthology.
Only part of this genome's gene assignments is listed here.

Reactions
* alpha-D-Ribose 1,2-cyclic phosphate 5-phosphate => D-Ribose 1,5-bisphosphate. alpha-D-Ribose 1,2-cyclic phosphate 5-phosphate + H2O <=> D-Ribose 1,5-bisphosphate (R10205, EC 3.1.4.55). Catalysed by phosphoribosyl 1,2-cyclic phosphate phosphodiesterase: GNK04_08060.

This pathway is Phosphonate and phosphinate metabolism - Bacillus sp. N1-1.
KEGG pathway bacn00440
Class: Metabolism > Metabolism of other amino acids
